AGORA 1.03 Bacillus atrophaeus ATCC 49822-1: Unassigned
Organism: Bacillus atrophaeus ATCC 49822-1
6 reactions and 7 genes.

1. Propanoate:CoA ligase (AMP-forming) irreversible (r0318i)
   ATP + proton + propionate => Propinol adenylate + Diphosphate  (cytosol)
   Genes: g.3133.peg.3964

2. Propinol Adenylate:Coa Ligase (AMP-Forming) Ec:6.2.1.17 Ec:6.2.1.1 (r0220)
   Propinol adenylate + Coenzyme A <=> AMP + proton + Propanoyl-CoA  (cytosol)
   Genes: g.3133.peg.3964

3. D-Glyceraldehyde:NAD+ Oxidoreductase Ec:1.2.1.3 (r0392)
   D-Glyceraldehyde + Water + Nicotinamide adenine dinucleotide <=> D-glycerate + 2 proton + Nicotinamide adenine dinucleotide - reduced  (cytosol)
   Genes: g.3133.peg.1006 or g.3133.peg.655 or g.3133.peg.2259 or g.3133.peg.4301

4. ATP:(R)-Glycerate 3-Phosphotransferase Ec:2.7.1.31 (r0339)
   ATP + D-glycerate => 3-Phospho-D-glycerate + ADP + proton  (cytosol)
   Genes: g.3133.peg.867

5. Isocitrate:NADP+ Oxidoreductase (Decarboxylating) Ec:1.1.1.42 (r0422)
   Isocitrate + Nicotinamide adenine dinucleotide phosphate <=> oxalatosuccinate(3-) + proton + Nicotinamide adenine dinucleotide phosphate - reduced  (cytosol)
   Genes: g.3133.peg.342

6. Oxalosuccinate:NADP+ Oxidoreductase (Decarboxylating) Ec:1.1.1.42 (r0082)
   oxalatosuccinate(3-) + proton => 2-Oxoglutarate + carbon dioxide  (cytosol)
   Genes: g.3133.peg.342